Arginine and proline metabolism in Bifidobacteriaceae bacterium NR043
Subsystem of 2676753.3 (emmamglass/bacterialvaginosis_interactions), a genome-scale metabolic model of Bifidobacteriaceae bacterium NR043. It holds 14 reactions and 11 genes.
The model file names no subsystems; reactions are grouped by the subsystem or pathway that their identifiers have in BiGG, VMH, KEGG or MetaCyc, so a group may be only a fragment of its pathway.
Gene identifiers with a prefix, such as vei:Veis_0353, appear to be sequence matches in KEGG and can belong to other species.

reaction | equation | compartment | EC | gene rule | PMID
4-Guanidinobutanamide amidohydrolase | 4-Guanidinobutanamide + H2O → 4-Guanidinobutanoate + NH3 | cytosol | 3.5.1.4 | vei:Veis_0353 or lagg:B0E33_10030 | -
L-Ornithine Ammonia-Lyase (Cyclizing; L-Proline-Forming) | Ornithine → L-Proline + NH3 | cytosol | 4.3.1.12 | car:cauri_1343 | -
1-pyrroline-5-carboxylate reductase | NADP + L-Proline ⇌ 1-Pyrroline-5-carboxylate + NADPH + 2 H+ | cytosol | 1.5.1.2 | gva:HMPREF0424_0647 | -
1-pyrroline-5-carboxylate reductase | NAD + L-Proline ⇌ NADH + 2 H+ + 1-Pyrroline-5-carboxylate | cytosol | 1.5.1.2 | gva:HMPREF0424_0647 | -
Proline Racemase | L-Proline → D-Proline | cytosol | 5.1.1.4 | hdi:HDIA_0807 | -
Acetyl-Coa:Putrescine N-Acetyltransferase | Putrescine + Acetyl-CoA → N-Acetylputrescine + CoA + H+ | cytosol | 2.3.1.57 | vow:A9237_23535 | -
HPROa | trans-4-Hydroxy-L-proline + NAD ⇌ 3-Hydroxy-L-1-pyrroline-5-carboxylate + NADH + 2 H+ | cytosol | 1.5.1.2 | gva:HMPREF0424_0647 | -
L-hydroxyproline dehydrogenase (NADP) | NADP + trans-4-Hydroxy-L-proline ⇌ NADPH + 2 H+ + 3-Hydroxy-L-1-pyrroline-5-carboxylate | cytosol | 1.5.1.2 | gva:HMPREF0424_0647 | -
rxn05124 | gamma-L-Glutamylputrescine + H2O + O2 → gamma-glutamyl-gamma-butyraldehyde + H2O2 + NH3 | cytosol | 1.4.3.-, 1.4.3.M3 | bac:BamMC406_5161 | -
L-erythro-4-Hydroxyglutamate:2-oxoglutarate aminotransferase | (2S,4R)-2-amino-4-hydroxypentanedioate + 2-Oxoglutarate ⇌ (2R)-2-hydroxy-4-oxopentanedioate + L-Glutamate | cytosol | 2.6.1.1, 2.6.1.23 | gva:HMPREF0424_1220 | -
Amino-Acid N-Acetyltransferase | Acetyl-CoA + L-Glutamate → N-Acetyl-L-glutamate + CoA + H+ | cytosol | 2.3.1.1 | lacy:A4V08_33620 | -
ATP-L-glutamate 5-phosphotransferase | ATP + L-Glutamate ⇌ L-Glutamyl 5-phosphate + ADP | cytosol | 2.7.2.11 | gva:HMPREF0424_1221 | -
Glutamate-5-Semialdehyde Dehydrogenase, Glyoxysome | NADPH + H+ + L-Glutamyl 5-phosphate → L-Glutamate5-semialdehyde + NADP + Phosphate | cytosol | 1.2.1.41 | gva:HMPREF0424_1018 | -
Carbamoyl-phosphate:L-ornithine carbamoyltransferase | Ornithine + Carbamoylphosphate → Phosphate + H+ + Citrulline | cytosol | 2.1.3.3 | - | -